867914.5 (emmamglass/PATHGENN): alpha-Linolenic acid metabolism
Organism: Staphylococcus aureus LAC
3 reactions and 1 gene.
The model file names no subsystems; reactions are grouped by the subsystem or pathway that their identifiers have in BiGG, VMH, KEGG or MetaCyc, so a group may be only a fragment of its pathway.
The model names genes by KEGG entries, such as sac:SACOL0211. These are probably homologs, not this organism's own genes.

reaction | equation | compartment | EC | gene rule | PMID
rxn07689 | (+)-7-Isojasmonic acid CoA + Acetyl-CoA <-> 3-Oxo-OPC4-CoA + CoA | cytosol | 2.3.1.16 | sac:SACOL0211 | -
rxn07681 | OPC6-CoA + Acetyl-CoA <-> 3-Oxo-OPC8-CoA + CoA | cytosol | 2.3.1.16 | sac:SACOL0211 | -
rxn07685 | OPC4-CoA + Acetyl-CoA <-> 3-Oxo-OPC6-CoA + CoA | cytosol | 2.3.1.16 | sac:SACOL0211 | -